Arginine and proline metabolism in Staphylococcus aureus subsp. aureus ST398
Subsystem of 523796.83 (emmamglass/PATHGENN), a genome-scale metabolic model of Staphylococcus aureus subsp. aureus ST398. It holds 33 reactions and 40 genes.
The model file names no subsystems; reactions are grouped by the subsystem or pathway that their identifiers have in BiGG, VMH, KEGG or MetaCyc, so a group may be only a fragment of its pathway.
The model names genes by KEGG entries, such as sud:ST398NM01_0181. These are probably homologs, not this organism's own genes.

reaction | equation | compartment | EC | gene rule | PMID
rxn33696_c: N4-Acetylaminobutanal:NAD+ oxidoreductase | N4-Acetylaminobutanal + H2O + NAD <=> 4-Acetamidobutanoate + NADH + 2 H+ | cytosol | 1.2.1.3 | sud:ST398NM01_0181 or sar:SAR2013 or sud:ST398NM01_2164 | -
rxn33132_c: 4-Aminobutyraldehyde:NAD+ oxidoreductase | 4-Aminobutanal + H2O + NADP <=> GABA + NADPH + 2 H+ | cytosol | 1.2.1.3 | sud:ST398NM01_0181 or sar:SAR2013 or sud:ST398NM01_2164 | -
rxn30209_c: 1-pyrroline dehydrogenase | H2O + NAD + 4-Aminobutanal <=> NADH + 2 H+ + GABA | cytosol | 1.2.1.-, 1.2.1.19, 1.2.1.3 | sud:ST398NM01_0181 or sar:SAR2013 or sud:ST398NM01_2164 | -
rxn00855_c: Acetyl-Coa:Putrescine N-Acetyltransferase | Putrescine + Acetyl-CoA => N-Acetylputrescine + CoA + H+ | cytosol | 2.3.1.57 | tkr:C7K43_06980 or ssp:SSP1903 or bcu:BCAH820_3210 or osi:DLJ48_06215 or lpak:GDS87_22850 | -
rxn00396_c: Atp:L-Arginine Nomega-Phosphotransferase | L-Arginine + ATP <=> Phosphoarginine + ADP + H+ | cytosol | 2.7.3.3 | alp:LPB137_00180 | -
rxn38142_c: 4-Guanidinobutanamide amidohydrolase | 4-Guanidinobutanamide + H2O => 4-Guanidinobutanoate + NH3 | cytosol | 3.5.1.4 | vei:Veis_0353 or lagg:B0E33_10030 | -
rxn30397_c: HPROa | trans-4-Hydroxy-L-proline + NAD <=> 3-Hydroxy-L-1-pyrroline-5-carboxylate + NADH + 2 H+ | cytosol | 1.5.1.2 | aka:TKWG_11425 or fpla:A4U99_07255 or sar:SAR1579 | -
rxn30398_c: L-hydroxyproline dehydrogenase (NADP) | NADP + trans-4-Hydroxy-L-proline <=> NADPH + 2 H+ + 3-Hydroxy-L-1-pyrroline-5-carboxylate | cytosol | 1.5.1.2 | aka:TKWG_11425 or fpla:A4U99_07255 or sar:SAR1579 | -
rxn01374_c: Creatinine amidohydrolase | Creatinine + H2O <=> Creatine | cytosol | 3.5.2.10 | crs:FQB35_12790 | -
rxn02090_c: Creatinine iminohydrolase | H2O + H+ + Creatinine <=> N-Methylhydantoin + NH3 | cytosol | 3.5.4.1, 3.5.4.21 | sfa:Sfla_2548 | -
rxn32253_c: L-erythro-4-Hydroxyglutamate:2-oxoglutarate aminotransferase | (2S,4R)-2-amino-4-hydroxypentanedioate + 2-Oxoglutarate <=> (2R)-2-hydroxy-4-oxopentanedioate + L-Glutamate | cytosol | 2.6.1.1, 2.6.1.23 | tphg:FUT81_09625 | -
rxn38121_c: 2-N-acetyl-L-ornithine:L-glutamate N-acetyltransferase | N-Acetylornithine + L-Glutamate <=> N-Acetyl-L-glutamate + Ornithine | cytosol | 2.3.1.35 | sud:ST398NM01_0198 | -
rxn00471_c: L-Ornithine Ammonia-Lyase (Cyclizing; L-Proline-Forming) | Ornithine => L-Proline + NH3 | cytosol | 4.3.1.12 | car:cauri_1343 | -
rxn38909_c: 1-pyrroline-5-carboxylate reductase | NADP + L-Proline <=> 1-Pyrroline-5-carboxylate + NADPH + 2 H+ | cytosol | 1.5.1.2 | aka:TKWG_11425 or fpla:A4U99_07255 or sar:SAR1579 | -
rxn38910_c: 1-pyrroline-5-carboxylate reductase | NAD + L-Proline <=> NADH + 2 H+ + 1-Pyrroline-5-carboxylate | cytosol | 1.5.1.2 | aka:TKWG_11425 or fpla:A4U99_07255 or sar:SAR1579 | -
rxn00933_c: Proline Racemase | L-Proline => D-Proline | cytosol | 5.1.1.4 | hdi:HDIA_0807 | -
rxn28051_c: Carbamoyl-phosphate:L-ornithine carbamoyltransferase | Carbamoylphosphate + Ornithine => Citrulline + Phosphate + H+ | cytosol | 2.1.3.3 | sam:MW2555 or sam:MW1050 | -
rxn14091_c: N-(omega)-Hydroxyarginine,NADPH:oxygen oxidoreductase(nitric-oxide-forming) | 2 N-(omega)-Hydroxyarginine + NADPH + 2 O2 <=> 2 H2O + NADP + H+ + 2 Citrulline + 2 NO | cytosol | 1.14.13.165, 1.14.13.39 | toq:HCG51_05865 | -
rxn33315_c: L-Ornithine:2-oxo-acid aminotransferase | 2-Oxoglutarate + Ornithine <=> L-Glutamate5-semialdehyde + L-Glutamate | cytosol | 2.6.1.13 | sud:ST398NM01_0200 or sug:SAPIG0940 | -
rxn33610_c: Amino-Acid N-Acetyltransferase | Acetyl-CoA + L-Glutamate => CoA + H+ + N-Acetyl-L-glutamate | cytosol | 2.3.1.1 | sud:ST398NM01_0198 or psuu:Psuf_024680 | -
rxn30332_c: ACETYLGLUTKIN-RXN | ATP + N-Acetyl-L-glutamate <=> ADP + n-acetylglutamyl-phosphate | cytosol | 2.7.2.8 | sud:ST398NM01_0196 | -
rxn30339_c: N-Acetyl-G-Glutamyl-Phosphate Reductase, Irreversible, Mitochondrial | n-acetylglutamyl-phosphate + NADPH + H+ <=> 2-Acetamido-5-oxopentanoate + NADP + Phosphate | cytosol | 1.2.1.38 | sud:ST398NM01_0199 | -
rxn33820_c: L-Glutamate 5-semialdehyde:NAD+ oxidoreductase | H2O + NAD + L-Glutamate5-semialdehyde <=> NADH + L-Glutamate + 2 H+ | cytosol | 1.2.1.88, 1.5.1.12 | let:O77CONTIG1_03057 or sud:ST398NM01_2605 | -
rxn31988_c: ARGINASE-RXN | H2O + L-Arginine <=> Ornithine + Urea | cytosol | 3.5.3.1 | sud:ST398NM01_2219 | -
rxn35318_c: Urea:carbon-dioxide ligase (ADP-forming) | Urea + ATP + H2CO3 <=> Allophanate + ADP + Phosphate + H+ | cytosol | 6.3.4.6 | thw:BMG03_12635 | -
rxn00002_c: Urea-1-carboxylate amidohydrolase | Allophanate + H2O + 3 H+ => 2 CO2 + 2 NH3 | cytosol | 3.5.1.54 | acb:A1S_1269 or psb:Psyr_2720 or ndp:E2C04_14660 or rle:pRL100433 | -
rxn33448_c: ARGININE-DEIMINASE-RXN | H2O + L-Arginine => NH3 + Citrulline | cytosol | 3.5.3.6 | sud:ST398NM01_2685 | -
rxn35371_c: ARGDC | L-Arginine + H+ <=> Agmatine + CO2 | cytosol | 4.1.1.19 | spor:SporoP33_09465 | -
rxn03426_c: D-Aspartate:2-oxoglutarate aminotransferase | D-Aspartate + 4-Hydroxy-2-oxoglutarate <=> Oxaloacetate + 4-Hydroxy-L-glutamate | cytosol | 2.6.1.21 | sam:MW1693 | -
rxn03424_c: L-erythro-4-Hydroxyglutamate:NAD+ oxidoreductase | 4-Hydroxy-L-glutamate + NADH + 2 H+ <=> L-4-Hydroxyglutamatesemialdehyde + H2O + NAD | cytosol | 1.5.1.12, 1.5.99.8 | let:O77CONTIG1_03057 or sud:ST398NM01_2605 | -
rxn05124_c: rxn05124 | gamma-L-Glutamylputrescine + H2O + O2 => gamma-glutamyl-gamma-butyraldehyde + NH3 + H2O2 | cytosol | 1.4.3.-, 1.4.3.M3 | bac:BamMC406_5161 | -
rxn14058_c: L-Arginine,NADPH:oxygen oxidoreductase (nitric-oxide-forming) | 3 NADPH + 4 O2 + 2 L-Arginine + H+ => 2 NO + 4 H2O + 3 NADP + 2 Citrulline | cytosol | 1.14.13.39 | toq:HCG51_05865 | -
rxn00400_c: L-Arginine,Nadph:Oxygen Oxidoreductase (N-(Omega)-Hydroxyarginine-Forming) | NADPH + O2 + L-Arginine + H+ => H2O + NADP + N-(omega)-Hydroxyarginine | cytosol | 1.14.13.39 | toq:HCG51_05865 | -

Genes: sud:ST398NM01_0199, sud:ST398NM01_0181, sar:SAR2013, sud:ST398NM01_2164, car:cauri_1343, thw:BMG03_12635, tkr:C7K43_06980, ssp:SSP1903, bcu:BCAH820_3210, osi:DLJ48_06215, lpak:GDS87_22850, sam:MW2555, sam:MW1050, sud:ST398NM01_0198, psuu:Psuf_024680, alp:LPB137_00180, sud:ST398NM01_0200, sug:SAPIG0940, acb:A1S_1269, psb:Psyr_2720, ndp:E2C04_14660, rle:pRL100433, sud:ST398NM01_0196, vei:Veis_0353, lagg:B0E33_10030, aka:TKWG_11425, fpla:A4U99_07255, sar:SAR1579, hdi:HDIA_0807, crs:FQB35_12790, sfa:Sfla_2548, let:O77CONTIG1_03057, sud:ST398NM01_2605, tphg:FUT81_09625, sud:ST398NM01_2685, sud:ST398NM01_2219, spor:SporoP33_09465, sam:MW1693, bac:BamMC406_5161, toq:HCG51_05865